One subsystem of AGORA2 Lactococcus lactis subsp lactis CV56, a genome-scale metabolic model of Lactococcus lactis subsp lactis CV56, version 2.01: 30 reactions and 35 genes.
Reactions are grouped by the subsystem they have in other AGORA2 strains.

reaction | equation | compartment | EC | gene rule | PMID
6-phospho-beta-glucosidase | H2O + Salicin 6-phosphate → 2-(Hydroxymethyl)phenol + D-Glucose 6-phosphate | cytoplasm | 3.2.1.86 | CVCAS_RS00870 or CVCAS_RS02085 or CVCAS_RS04090 or CVCAS_RS08040 | -
alpha-D-Glucose 6-phosphate ketol-isomerase | D-Glucose 6-phosphate ⇌ beta-D-glucose 6-phosphate | cytoplasm | 5.3.1.9 | CVCAS_RS11195 | -
beta-D-Glucose 6-phosphate ketol-isomerase | beta-D-glucose 6-phosphate ⇌ D-Fructose 6-phosphate | cytoplasm | 5.3.1.9 | CVCAS_RS11195 | -
Phosphofructokinase | ATP + D-Fructose 6-phosphate → ADP + D-Fructose 1,6-bisphosphate + H+ | cytoplasm | 2.7.1.11 | 929102.3.1349_22.peg | -
Fructose-Bisphosphate Aldolase | D-Fructose 1,6-bisphosphate ⇌ Dihydroxyacetone phosphate + Glyceraldehyde 3-phosphate | cytoplasm | 4.1.2.13 | 929102.3.1979_5.peg | -
Triose-Phosphate Isomerase | Dihydroxyacetone phosphate ⇌ Glyceraldehyde 3-phosphate | cytoplasm | 5.3.1.1 | 929102.3.1144_45.peg | -
Glyceraldehyde-3-Phosphate Dehydrogenase | Glyceraldehyde 3-phosphate + NAD+ + phosphate ⇌ 3-Phospho-D-glyceroyl phosphate + H+ + NADH | cytoplasm | 1.2.1.12, 1.2.1.59 | CVCAS_RS02525 or CVCAS_RS11910 | -
Phosphoglycerate Kinase | 3-Phospho-D-glycerate + ATP ⇌ 3-Phospho-D-glyceroyl phosphate + ADP | cytoplasm | 2.7.2.3 | 929102.3.236_30.peg | -
Fructose-Bisphosphatase | D-Fructose 1,6-bisphosphate + H2O → D-Fructose 6-phosphate + phosphate | cytoplasm | 3.1.3.11 | 929102.3.250_9.peg | -
Glucose-6-Phosphate Isomerase | D-Glucose 6-phosphate ⇌ D-Fructose 6-phosphate | cytoplasm | 5.3.1.9 | 929102.3.2279_27.peg | -
phosphoglucomutase | beta D-Glucose 1-phosphate ⇌ beta-D-glucose 6-phosphate | cytoplasm | 5.4.2.2 | CVCAS_RS02155 | -
Phosphoglucomutase | D-Glucose 1-phosphate ⇌ D-Glucose 6-phosphate | cytoplasm | 5.4.2.2, 5.4.2.5, 5.4.2.8 | CVCAS_RS02585 | -
Salicin 6 phosphate glucohydrolase | H2O + Salicin 6-phosphate → 2-(Hydroxymethyl)phenol + beta-D-glucose 6-phosphate | cytoplasm | 3.2.1.86 | CVCAS_RS00870 or CVCAS_RS08040 or CVCAS_RS04090 or CVCAS_RS02085 | -
Arbutin 6-phosphate glucohydrolase | Arbutin 6-phosphate + H2O → D-Glucose 6-phosphate + Hydroquinone | cytoplasm | 3.2.1.86 | CVCAS_RS02085 or CVCAS_RS04090 or CVCAS_RS08040 or CVCAS_RS00870 | -
Arbutin 6-phosphate glucohydrolase | Arbutin 6-phosphate + H2O → beta-D-glucose 6-phosphate + Hydroquinone | cytoplasm | 3.2.1.86 | CVCAS_RS02085 or CVCAS_RS08040 or CVCAS_RS04090 or CVCAS_RS00870 | -
alcohol dehydrogenase (ethanol) | Ethanol + NAD+ ⇌ Acetaldehyde + H+ + NADH | cytoplasm | 1.1.1.1, 1.1.1.71 | CVCAS_RS08835 or CVCAS_RS11130 | -
Thiamin diphosphate carboxylase | Acetaldehyde + Thiamine diphosphate ⇌ Hydroxy ethyl Thiamin diphosphate | cytoplasm | - | CVCAS_RS06500 | -
6-phospho-beta-glucosidase | 6-Phospho-beta-D-glucosyl-(1,4)-D-glucose + H2O → D-Glucose 6-phosphate + D-glucose | cytoplasm | 3.2.1.86 | CVCAS_RS04090 or CVCAS_RS08040 or CVCAS_RS02085 or CVCAS_RS00870 | -
aldose 1-epimerase (glucose), reversible | beta D-glucose ⇌ D-glucose | cytoplasm | 5.1.3.3 | CVCAS_RS07210 or CVCAS_RS10045 | -
Hexokinase (D-Glucose:ATP) | ATP + D-glucose → ADP + D-Glucose 6-phosphate + H+ | cytoplasm | 2.7.1.1, 2.7.1.2 | CVCAS_RS10250 | -
Enolase | D-Glycerate 2-phosphate ⇌ H2O + Phosphoenolpyruvate | cytoplasm | 4.2.1.11 | 929102.3.270_3.peg or 929102.3.571_3.peg | -
Pyruvate Kinase | ADP + H+ + Phosphoenolpyruvate → ATP + Pyruvate | cytoplasm | 2.7.1.40 | 929102.3.1348_36.peg | -
L-Lactate Dehydrogenase | L-lactate + NAD+ ⇌ H+ + NADH + Pyruvate | cytoplasm | 1.1.1.27 | CVCAS_RS01880 or CVCAS_RS06640 or CVCAS_RS05660 | -
fructose-1-phosphate kinase | ATP + D-Fructose 1-phosphate → ADP + D-Fructose 1,6-bisphosphate + H+ | cytoplasm | 2.7.1.56 | CVCAS_RS04775 and unknown gene | -
glucose-1-phosphate adenylyltransferase | ATP + D-Glucose 1-phosphate + H+ → ADP alpha-D-glucoside(2-) + Diphosphate | cytoplasm | 2.7.7.27 | CVCAS_RS03450 and CVCAS_RS03445 | -
ATPD-glucose 6-phosphotransferase | ATP + beta D-glucose → ADP + beta-D-glucose 6-phosphate + H+ | cytoplasm | 2.7.1.1 | CVCAS_RS10250 | -
pyruvate dehydrogenase (dihydrolipoamide) reversible | S-Acetyldihydrolipoamide + CoA ⇌ Acetyl-CoA + dihydrolipoamide | cytoplasm | 2.3.1.12 | CVCAS_RS00370 | -
pyruvate dehydrogenase (dihydrolipoamide dehydrogenase) | dihydrolipoamide + NAD+ → H+ + lipoamide + NADH | cytoplasm | 1.8.1.4 | CVCAS_RS00365 or CVCAS_RS10390 | -
Phosphofructokinase | ATP + D-Tagatose 6-phosphate → ADP + H+ + D-Tagatose 1,6-biphosphate | cytoplasm | 2.7.1.11 | (unknown gene and CVCAS_RS04775) or CVCAS_RS06650 | -
Phosphoglycerate Mutase | D-Glycerate 2-phosphate ⇌ 3-Phospho-D-glycerate | cytoplasm | 5.4.2.1, 5.4.2.11, 5.4.2.12 | 929102.3.334_33.peg | -

Genes: CVCAS_RS00870, CVCAS_RS02085, CVCAS_RS04090, CVCAS_RS08040, CVCAS_RS08835, CVCAS_RS11130, 929102.3.270_3.peg, 929102.3.571_3.peg, 929102.3.1979_5.peg, 929102.3.250_9.peg, CVCAS_RS04775, CVCAS_RS11195, CVCAS_RS07210, CVCAS_RS10045, CVCAS_RS02525, CVCAS_RS11910, CVCAS_RS03450, CVCAS_RS03445, CVCAS_RS10250, CVCAS_RS01880, CVCAS_RS06640, CVCAS_RS05660, CVCAS_RS00370, CVCAS_RS00365, CVCAS_RS10390, 929102.3.1349_22.peg, CVCAS_RS06650, 929102.3.2279_27.peg, 929102.3.236_30.peg, 929102.3.334_33.peg, CVCAS_RS02585, CVCAS_RS02155, 929102.3.1348_36.peg, CVCAS_RS06500, 929102.3.1144_45.peg

Subsystem: Glycolysis/gluconeogenesis